Lysine metabolism in Escherichia coli KTE100
Subsystem of AGORA2 Escherichia coli KTE100, a genome-scale metabolic model of Escherichia coli KTE100, version 2.01. It holds 21 reactions and 25 genes.

- N2-Acetyl-L-aminoadipyl-delta-phosphate + Nicotinamide adenine dinucleotide phosphate - reduced => N2-Acetyl-L-aminoadipate semialdehyde + Nicotinamide adenine dinucleotide phosphate + hydrogenphosphate in the cytosol. Lysine biosynthesis AAA pathway 2/AcetylCoA to Lysine, encoded by A1WK_RS02700 or WP_000799956.1.
- Water + Lysopine + Nicotinamide adenine dinucleotide phosphate <=> proton + L-lysine + Nicotinamide adenine dinucleotide phosphate - reduced + Pyruvate in the cytosol. N2-(D-1-carboxylethyl)-L-lysine:NADP+ oxidoreductase (L-lysine-forming), encoded by WP_001295331.1 or A1WK_RS18780.
- L-lysine <=> (3S)-3,6-Diaminohexanoate in the cytosol. Lysine 2,3-aminomutase (EC 5.4.3.2), encoded by A1WK_RS22400.
- proton + L-lysine => 1,5-Diaminopentane + Carbon dioxide in the cytosol. lysine decarboxylase (EC 4.1.1.18), encoded by (WP_001300904.1 or WP_000978649.1) or A1WK_RS22695 or A1WK_RS20205.
- 1,5-Diaminopentane + 2-Oxoglutarate => L-glutamate + Water + proton + Piperideine in the cytosol. Cadaverine aminotranferase, no gene assigned.
- 5-Aminopentanoate + 2-Oxoglutarate <=> L-glutamate + 5-Oxopentanoate in the cytosol. 5-aminopentanoate:2-oxoglutarate aminotransferase (EC 2.6.1.48), no gene assigned.
- 2-Oxoglutarate + N-Succinyl-LL-2,6-diaminoheptanedioate <=> L-glutamate + N-Succinyl-2-L-amino-6-oxoheptanedioate in the cytosol. succinyldiaminopimelate transaminase (EC 2.6.1.17), encoded by 1182699.3.4514_8.peg.
- Water + Nicotinamide adenine dinucleotide + 5-Oxopentanoate <=> Glutarate + 2 proton + Nicotinamide adenine dinucleotide - reduced in the cytosol. glutarate-semialdehyde:NAD+ oxidoreductase (EC 1.2.1.20), no gene assigned.
- ATP + Coenzyme A + Glutarate => ADP + glutaryl-CoA(5-) + hydrogenphosphate in the cytosol. glutaryl-CoA synthetase (EC 6.2.1.6), no gene assigned.
- 2 Water + Nicotinamide adenine dinucleotide + Piperideine => 5-Aminopentanoate + proton + Nicotinamide adenine dinucleotide - reduced in the cytosol. Piperideine dehydrogenase (EC 1.5.1), no gene assigned.
- L-lysine <=> D-lysine in the cytosol. Lysine racemase, encoded by A1WK_RS00475 or A1WK_RS08440.
- D-lysine <=> 2,5-Diaminohexanoate in the cytosol. D-2,6-Diaminohexanoic acid 5,6-aminomutase, encoded by WP_000045305.1.
- L-Aspartate 4-semialdehyde + Pyruvate <=> 4-hydroxy-tetrahydrodipicolinate + Water + proton in the cytosol. 4-hydroxy-tetrahydrodipicolinate synthase, encoded by 1182699.3.3512.peg or 1182699.3.427.peg.
- 4-hydroxy-tetrahydrodipicolinate + proton + Nicotinamide adenine dinucleotide - reduced <=> Water + Nicotinamide adenine dinucleotide + 2,3,4,5-Tetrahydrodipicolinate in the cytosol. 4-hydroxy-tetrahydrodipicolinate reductase, encoded by 1182699.3.697.peg.
- Water + Succinyl-CoA + 2,3,4,5-Tetrahydrodipicolinate => Coenzyme A + N-Succinyl-2-L-amino-6-oxoheptanedioate in the cytosol. tetrahydrodipicolinate succinylase (EC 2.3.1.117), encoded by 1182699.3.837.peg.
- Water + N6-Acetyl-LL-2,6-diaminoheptanedioate <=> LL-2,6-Diaminoheptanedioate + Acetate in the cytosol. N-acetyl-L,L-diaminopimelate deacetylase (EC 3.5.1.47), encoded by 1182699.3.5026_17.peg.
- LL-2,6-Diaminoheptanedioate <=> meso-2,6-Diaminoheptanedioate in the cytosol. diaminopimelate epimerase (EC 5.1.1.7), encoded by A1WK_RS00660 or WP_001160654.1.
- meso-2,6-Diaminoheptanedioate + proton => Carbon dioxide + L-lysine in the cytosol. diaminopimelate decarboxylase (EC 4.1.1.20), encoded by 1182699.3.3191_21.peg or 1182699.3.356_21.peg or 1182699.3.5045_22.peg.
- S-Adenosyl-L-methionine + Peptidyl-L-lysine => Protein N6-Methyl-L-Lysine + S-Adenosyl-L-homocysteine in the cytosol. HMR 6975 (EC 2.1.1.43), encoded by A1WK_RS08955.
- Protein N6-Methyl-L-Lysine + S-Adenosyl-L-methionine => Protein N6,N6-dimethyl-L-lysine + S-Adenosyl-L-homocysteine in the cytosol. S-Adenosyl-L-Methionine:Cytochrome-C-L-Lysine N6-Methyltransferase (EC 2.1.1.43), encoded by A1WK_RS08955.
- Water + N-Succinyl-LL-2,6-diaminoheptanedioate => LL-2,6-Diaminoheptanedioate + Succinate in the cytosol. succinyl-diaminopimelate desuccinylase (EC 3.5.1.18), encoded by 1182699.3.3505.peg.